A KEGG organism pathway
Organism: Halomonas sp. KO116 (Prokaryotes > Bacteria > other Gammaproteobacteria > Halomonas)
Projected from a reference pathway through KEGG orthologs, so not all of it need apply to this organism.

[Reactions]
  UDP-glucose <=> UDP-glucuronate. UDP-glucose + H2O + 2 NAD+ <=> UDP-glucuronate + 2 NADH + 2 H+ (R00286, EC 1.1.1.22). Catalysed by UDPglucose 6-dehydrogenase: KO116_00879, KO116_02251, KO116_02947.
  D-Xylulose <=> D-Xylulose 5-phosphate. ATP + D-Xylulose <=> ADP + D-Xylulose 5-phosphate (R01639, EC 2.7.1.17). Catalysed by xylulokinase: KO116_03196.
  D-Glucose 1-phosphate => UDP-glucose. UTP + D-Glucose 1-phosphate <=> Diphosphate + UDP-glucose (R00289, EC 2.7.7.9). Catalysed by UTP--glucose-1-phosphate uridylyltransferase: KO116_02252, KO116_02917.
  D-Fructuronate <=> D-Mannonate. D-Mannonate + NAD+ <=> D-Fructuronate + NADH + H+ (R02454, EC 1.1.1.57). Catalysed by fructuronate reductase: KO116_02817.
  D-Mannonate <=> 2-Dehydro-3-deoxy-D-gluconate. D-Mannonate <=> 2-Dehydro-3-deoxy-D-gluconate + H2O (R05606, EC 4.2.1.8). Catalysed by mannonate dehydratase: KO116_02816; mannonate dehydratase: KO116_02822.
  D-Tagaturonate => D-Altronate. D-Altronate + NAD+ <=> D-Tagaturonate + NADH + H+ (R02555, EC 1.1.1.58). Catalysed by tagaturonate reductase: KO116_02802.
  D-Altronate => 2-Dehydro-3-deoxy-D-gluconate. D-Altronate <=> 2-Dehydro-3-deoxy-D-gluconate + H2O (R01540, EC 4.2.1.7). Catalysed by altronate hydrolase: KO116_02803.
  L-Gulonate <=> D-Fructuronate. L-Gulonate + NAD+ <=> D-Fructuronate + NADH + H+ (R10848, EC 1.1.1.380). Catalysed by L-gulonate 5-dehydrogenase: KO116_02821.
  D-Xylose => D-Xylonolactone. D-Xylose + NAD+ <=> D-Xylonolactone + NADH + H+ (R01429, EC 1.1.1.175). Catalysed by D-xylose 1-dehydrogenase: KO116_00864.
  D-Xylonate <=> 2-Dehydro-3-deoxy-D-xylonate. D-Xylonate <=> 2-Dehydro-3-deoxy-D-xylonate + H2O (R02429, EC 4.2.1.82). Catalysed by xylonate dehydratase: KO116_00848.
  2,5-Dioxopentanoate => 2-Oxoglutarate. 2,5-Dioxopentanoate + NADP+ + H2O <=> 2-Oxoglutarate + NADPH + H+ (R00264, EC 1.2.1.26). Catalysed by 2,5-dioxopentanoate dehydrogenase: KO116_00852, KO116_03366.
  D-Ribulose 5-phosphate <=> D-Xylulose 5-phosphate (R01529, EC 5.1.3.1). Catalysed by ribulose-phosphate 3-epimerase: KO116_02871.

This pathway is Pentose and glucuronate interconversions - Halomonas sp. KO116.
KEGG pathway hak00040
Class: Metabolism > Carbohydrate metabolism
